Pantothenate and CoA biosynthesis in an organism or community that the file does not name
Subsystem of AcholeplasmataceaeBacterium.mdl (vicru93/Community-scale-metabolic-modelling-in-AD), a genome-scale metabolic model of an organism or community that the file does not name. It holds 8 reactions and 8 genes.
The model file names no subsystems; reactions are grouped by the subsystem or pathway that their identifiers have in BiGG, VMH, KEGG or MetaCyc, so a group may be only a fragment of its pathway.

1. CoA:apo-[acyl-carrier-protein] pantetheinephosphotransferase (rxn06023_c0), EC 2.7.8.7, 2.7.8.-
   CoA + apo-ACP <=> Adenosine 3-5-bisphosphate + ACP  (cytosol)
   Genes: REF_Acholeplasmataceae_bacterium_RAST.CDS.1455_mRNA and REF_Acholeplasmataceae_bacterium_RAST.CDS.1455

2. ATP:pantothenate 4'-phosphotransferase (rxn12510_c0), EC 2.7.1.33
   ATP + PAN => ADP + H+ + 4-phosphopantothenate  (cytosol)
   Genes: REF_Acholeplasmataceae_bacterium_RAST.CDS.655_mRNA and REF_Acholeplasmataceae_bacterium_RAST.CDS.655

3. ATP:pantothenate 4'-phosphotransferase (rxn03047_c0), EC 2.7.1.33
   ATP + N-Pantothenoylcysteine => ADP + H+ + (R)-4'-Phosphopantothenoyl-L-cysteine  (cytosol)
   Genes: REF_Acholeplasmataceae_bacterium_RAST.CDS.655_mRNA and REF_Acholeplasmataceae_bacterium_RAST.CDS.655

4. ATP:pantothenate 4'-phosphotransferase (rxn02128_c0), EC 2.7.1.34, 2.7.1.33
   ATP + Pantetheine => ADP + H+ + Phosphopantetheine  (cytosol)
   Genes: REF_Acholeplasmataceae_bacterium_RAST.CDS.655_mRNA and REF_Acholeplasmataceae_bacterium_RAST.CDS.655

5. ATP:pantetheine-4'-phosphate adenylyltransferase (rxn02175_c0), EC 2.7.7.3
   ATP + Phosphopantetheine => PPi + Dephospho-CoA  (cytosol)
   Genes: REF_Acholeplasmataceae_bacterium_RAST.CDS.403 and REF_Acholeplasmataceae_bacterium_RAST.CDS.403_mRNA

6. ATP:dephospho-CoA 3'-phosphotransferase (rxn00100_c0), EC 2.7.1.24
   ATP + Dephospho-CoA => ADP + CoA + H+  (cytosol)
   Genes: REF_Acholeplasmataceae_bacterium_RAST.CDS.1070 and REF_Acholeplasmataceae_bacterium_RAST.CDS.1070_mRNA

7. 2,3-Dihydroxy-3-methylbutanoate:NADP+ oxidoreductase (isomerizing) (rxn02186_c0), EC 1.1.1.86
   NADPH + H+ + ALCTT => NADP + 2,3-Dihydroxy-isovalerate  (cytosol)

8. 2,3-Dihydroxy-3-methylbutanoate hydro-lyase (rxn00898_c0), EC 4.2.1.9
   2,3-Dihydroxy-isovalerate => H2O + 3-Methyl-2-oxobutanoate  (cytosol)

Genes: REF_Acholeplasmataceae_bacterium_RAST.CDS.1070, REF_Acholeplasmataceae_bacterium_RAST.CDS.1070_mRNA, REF_Acholeplasmataceae_bacterium_RAST.CDS.403, REF_Acholeplasmataceae_bacterium_RAST.CDS.403_mRNA, REF_Acholeplasmataceae_bacterium_RAST.CDS.1455_mRNA, REF_Acholeplasmataceae_bacterium_RAST.CDS.1455, REF_Acholeplasmataceae_bacterium_RAST.CDS.655_mRNA, REF_Acholeplasmataceae_bacterium_RAST.CDS.655